Glycerophospholipid metabolism in Lentilactobacillus buchneri NRRL B-30929
Subsystem of Lactobacillus buchneri NRRL B-30929 (Tjmoutinho/Lactobacillus), a genome-scale metabolic model of Lentilactobacillus buchneri NRRL B-30929. It holds 9 reactions and 11 genes.
The model file names no subsystems; reactions are grouped by the subsystem or pathway that their identifiers have in BiGG, VMH, KEGG or MetaCyc, so a group may be only a fragment of its pathway.

1. sn-Glycero-3-phosphocholine glycerophosphohydrolase (rxn00758_c), EC 3.1.4.2, 3.1.4.46
   H2O + Glycerophosphocholine → H+ + Glycerol-3-phosphate + Choline  (cytosol)
   Genes: 511437_._3_._peg_._1254 or 511437_._3_._peg_._186 or 511437_._3_._peg_._194 or 511437_._3_._peg_._2346

2. sn-Glycerol-3-phosphate:NADP+ 2-oxidoreductase (rxn00612_c), EC 1.1.1.94
   NADP + Glycerol-3-phosphate ⇌ NADPH + H+ + Glycerone-phosphate  (cytosol)
   Genes: 511437_._3_._peg_._1423 or 511437_._3_._peg_._1423

3. sn-Glycerol-3-phosphate:NAD+ 2-oxidoreductase (rxn00611_c), EC 1.1.1.8, 1.1.1.94
   NAD + Glycerol-3-phosphate ⇌ NADH + H+ + Glycerone-phosphate  (cytosol)
   Genes: 511437_._3_._peg_._1423 or 511437_._3_._peg_._1423

4. Acyl-CoA:glycerone-phosphate O-acyltransferase (rxn05919_c), EC 2.3.1.42
   Glycerone-phosphate + Acyl-CoA ⇌ CoA + Acylglycerone phosphate  (cytosol)
   Genes: 511437_._3_._peg_._1862

5. sn-Glycero-3-phosphoethanolamine glycerophosphohydrolase (rxn01073_c), EC 3.1.4.2, 3.1.4.46
   H2O + Glycerophosphoethanolamine ⇌ H+ + Glycerol-3-phosphate + Aminoethanol  (cytosol)
   Genes: 511437_._3_._peg_._1254 or 511437_._3_._peg_._186 or 511437_._3_._peg_._194 or 511437_._3_._peg_._2346

6. CTP:sn-glycerol-3-phosphate cytidylyltransferase (rxn00621_c), EC 2.7.7.39
   CTP + Glycerol-3-phosphate ⇌ PPi + CDPglycerol  (cytosol)
   Genes: 511437_._3_._peg_._1728 or 511437_._3_._peg_._39

7. ethanolamine ammonia-lyase (acetaldehyde-forming) (rxn00539_c), EC 4.3.1.7
   Aminoethanol ⇌ NH3 + Acetaldehyde  (cytosol)
   Genes: 511437_._3_._peg_._590

8. ATP:choline phosphotransferase (rxn00751_c), EC 2.7.1.32
   ATP + Choline ⇌ ADP + H+ + Phosphocholine  (cytosol)
   Genes: 511437_._3_._peg_._1159

9. CTP:ethanolamine-phosphate cytidylyltransferase (rxn01479_c), EC 2.7.7.14
   CTP + Phosphoethanolamine ⇌ PPi + CDPethanolamine  (cytosol)
   Genes: 511437_._3_._peg_._1292

Genes: 511437_._3_._peg_._590, 511437_._3_._peg_._1423, 511437_._3_._peg_._1254, 511437_._3_._peg_._186, 511437_._3_._peg_._194, 511437_._3_._peg_._2346, 511437_._3_._peg_._1292, 511437_._3_._peg_._1159, 511437_._3_._peg_._1862, 511437_._3_._peg_._1728, 511437_._3_._peg_._39